Cardiolipin Biosynthesis CL(18:0/18:0/22:5(7Z,10Z,13Z,16Z,19Z)/22:5(7Z,10Z,13Z,16Z,19Z)) (SMP0069536, PW070549)

Organism: Mus musculus
Category: Metabolic

Summary
Cardiolipin (CL) is an important component of the inner mitochondrial membrane where it constitutes about 20% of the total lipid composition. It is essential for the optimal function of numerous enzymes that are involved in mitochondrial energy metabolism (Wikipedia). Cardiolipin biosynthesis occurs mainly in the mitochondria, but there also exists an alternative synthesis route for CDP-diacylglycerol that takes place in the endoplasmic reticulum. This second route may supplement this pathway. All membrane-localized enzymes are coloured dark green in the image. First, dihydroxyacetone phosphate (or glycerone phosphate) from glycolysis is used by the cytosolic enzyme glycerol-3-phosphate dehydrogenase [NAD(+)] to synthesize sn-glycerol 3-phosphate. Second, the mitochondrial outer membrane enzyme glycerol-3-phosphate acyltransferase esterifies an acyl-group to the sn-1 position of sn-glycerol 3-phosphate to form 1-acyl-sn-glycerol 3-phosphate (lysophosphatidic acid or LPA). Third, the enzyme 1-acyl-sn-glycerol-3-phosphate acyltransferase converts LPA into phosphatidic acid (PA or 1,2-diacyl-sn-glycerol 3-phosphate) by esterifying an acyl-group to the sn-2 position of the glycerol backbone. PA is then transferred to the inner mitochondrial membrane to continue cardiolipin synthesis. Fourth, magnesium-dependent phosphatidate cytidylyltransferase catalyzes the conversion of PA into CDP-diacylglycerol. Fifth, CDP-diacylglycerol--glycerol-3-phosphate 3-phosphatidyltransferase synthesizes phosphatidylglycerophosphate (PGP). Sixth, phosphatidylglycerophosphatase and protein-tyrosine phosphatase dephosphorylates PGP to form phosphatidylglycerol (PG). Last, cardiolipin synthase catalyzes the synthesis of cardiolipin by transferring a phosphatidyl group from a second CDP-diacylglycerol to PG. It requires a divalent metal cation cofactor.

Proteins
Glycerol-3-phosphate acyltransferase 1, mitochondrial (Gpam, Q61586); Phosphatidylglycerophosphatase and protein-tyrosine phosphatase 1 (Ptpmt1, Q66GT5); CDP-diacylglycerol--glycerol-3-phosphate 3-phosphatidyltransferase, mitochondrial (Pgs1, Q8BHF7); Phosphatidate cytidylyltransferase 2 (Cds2, Q99L43); 1-acyl-sn-glycerol-3-phosphate acyltransferase epsilon (Agpat5, Q9D1E8); Cardiolipin synthase (CMP-forming) (Crls1, Q80ZM8); Glycerol-3-phosphate dehydrogenase [NAD(+)], cytoplasmic (Gpd1, P13707)

Metabolites
CDP-DG(18:0/18:0); CDP-DG(22:5(7Z,10Z,13Z,16Z,19Z)/22:5(7Z,10Z,13Z,16Z,19Z)); CL(18:0/18:0/22:5(7Z,10Z,13Z,16Z,19Z)/22:5(7Z,10Z,13Z,16Z,19Z)); Coenzyme A; Cytidine monophosphate; Cytidine triphosphate; Dihydroxyacetone phosphate; Glycerol 3-phosphate; Hydrogen Ion; LPA(18:0/0:0); NAD; NADH; PA(18:0/18:0); PG(18:0/18:0); PGP(18:0/18:0); Phosphate; Pyrophosphate; Stearoyl-CoA; Water

Reactions and transport
1. NADH + Dihydroxyacetone phosphate + Hydrogen Ion => NAD + Glycerol 3-phosphate; enzyme: Glycerol-3-phosphate dehydrogenase [NAD(+)], cytoplasmic (Gpd1)
2. Stearoyl-CoA + Glycerol 3-phosphate => Coenzyme A + LPA(18:0/0:0); enzyme: Glycerol-3-phosphate acyltransferase 1, mitochondrial (Gpam)
3. Stearoyl-CoA + LPA(18:0/0:0) => Coenzyme A + PA(18:0/18:0); enzyme: 1-acyl-sn-glycerol-3-phosphate acyltransferase epsilon (Agpat5)
4. Transport: PA(18:0/18:0) [Mitochondrial Outer Membrane] => PA(18:0/18:0) [Mitochondrial Inner Membrane]
5. Cytidine triphosphate + PA(18:0/18:0) => Pyrophosphate + CDP-DG(18:0/18:0); enzyme: Phosphatidate cytidylyltransferase 2 (Cds2); EC 2.7.7.41
6. CDP-DG(18:0/18:0) + Glycerol 3-phosphate => Cytidine monophosphate + PGP(18:0/18:0); enzyme: CDP-diacylglycerol--glycerol-3-phosphate 3-phosphatidyltransferase, mitochondrial (Pgs1); EC 2.7.8.5
7. Water + PGP(18:0/18:0) => PG(18:0/18:0) + Phosphate; enzyme: Phosphatidylglycerophosphatase and protein-tyrosine phosphatase 1 (Ptpmt1)
8. PG(18:0/18:0) + CDP-DG(22:5(7Z,10Z,13Z,16Z,19Z)/22:5(7Z,10Z,13Z,16Z,19Z)) => Cytidine monophosphate + CL(18:0/18:0/22:5(7Z,10Z,13Z,16Z,19Z)/22:5(7Z,10Z,13Z,16Z,19Z)); enzyme: Cardiolipin synthase (CMP-forming) (Crls1)

Linked pathways
Glycolysis via Dihydroxyacetone phosphate